Riboflavin metabolism in Pseudoxanthomonas suwonensis
Subsystem of KBase model GCF_000972865.1, a genome-scale metabolic model of Pseudoxanthomonas suwonensis. It holds 9 reactions and 5 genes.
The model file names no subsystems; reactions are grouped by the subsystem or pathway that their identifiers have in BiGG, VMH, KEGG or MetaCyc, so a group may be only a fragment of its pathway.

1. D-ribulose 5-phosphate formate-lyase (L-3,4-dihydroxybutan-2-one 4-phosphate-forming) (rxn05040_c0), EC 4.1.99.12
   D-Ribulose5-phosphate → Formate + H+ + 3-4-dihydroxy-2-butanone4-phosphate  (cytosol)
   Genes: WQ53_RS11360
   KEGG R07281

2. 5-amino-6-(D-ribitylamino)uracil butanedionetransferase (rxn03080_c0), EC 2.5.1.78
   4--1-D-Ribitylamino-5-aminouracil + 3-4-dihydroxy-2-butanone4-phosphate ⇌ 2 H2O + Phosphate + H+ + 6-7-Dimethyl-8--1-D-ribityllumazine  (cytosol)
   Genes: WQ53_RS11365
   KEGG R04457

3. 6,7-Dimethyl-8-(1-D-ribityl)lumazine:6,7-dimethyl-8-(1-D-ribityl)lumazine 2,3-butanediyltransferase (rxn00048_c0), EC 2.5.1.9
   H+ + 2 6-7-Dimethyl-8--1-D-ribityllumazine → Riboflavin + 4--1-D-Ribitylamino-5-aminouracil  (cytosol)
   Genes: WQ53_RS11355
   KEGG R00066

4. ATP:riboflavin 5'-phosphotransferase (rxn00392_c0), EC 2.7.1.26
   ATP + Riboflavin ⇌ ADP + FMN + H+  (cytosol)
   Genes: WQ53_RS13000
   KEGG R00549

5. ATP:FMN adenylyltransferase (rxn00122_c0), EC 2.7.7.2
   ATP + FMN → PPi + FAD  (cytosol)
   Genes: WQ53_RS13000
   KEGG R00161

6. GTP 7,8-8,9-dihydrolase (diphosphate-forming) (rxn00300_c0), EC 3.5.4.25
   3 H2O + GTP → PPi + Formate + 3 H+ + 2,5-Diamino-6-(5'-phosphoribosylamino)-4-pyrimidineone  (cytosol)
   Genes: WQ53_RS11360
   KEGG R00425

7. 2,5-Diamino-6-hydroxy-4-(5-phosphoribosylamino)-pyrimidine 2-aminohydrolase (rxn02475_c0), EC 3.5.4.26
   H2O + H+ + 2,5-Diamino-6-(5'-phosphoribosylamino)-4-pyrimidineone → NH3 + 5-Amino-6--5-phosphoribosylaminouracil  (cytosol)
   Genes: WQ53_RS11350
   KEGG R03459

8. 5-amino-6-(5-phosphoribitylamino)uracil:NADP+ 1'-oxidoreductase (rxn02474_c0), EC 1.1.1.193
   NADP + 5-Amino-6--5-phosphoribitylaminouracil ⇌ NADPH + H+ + 5-Amino-6--5-phosphoribosylaminouracil  (cytosol)
   Genes: WQ53_RS11350
   KEGG R03458

9. pyrimidine phosphatase (rxn05039_c0), EC 3.1.3.-, 3.1.3.104
   H2O + 5-Amino-6--5-phosphoribitylaminouracil → Phosphate + 4--1-D-Ribitylamino-5-aminouracil  (cytosol)
   KEGG R07280